EMBL GEMs Clostridium tyrobutyricum KCTC 5387, a genome-scale metabolic model of Clostridium tyrobutyricum KCTC 5387: subsystems with one or two reactions
The model file names no subsystems; reactions are grouped by the subsystem or pathway that their identifiers have in BiGG, VMH, KEGG or MetaCyc, so a group may be only a fragment of its pathway.

1 2 Propanediol Catabolism
1. R Propane 1 2 diol dehydratase (12PPDRDH)
   (R)-Propane-1,2-diol -> H2O + Propanal  (cytosol)
2. Methylmalonate-semialdehyde dehydrogenase (propanol) (MMSAD2), EC 1.2.1.87
   CoA + NAD+ + Propanal <-> H+ + NADH + Propanoyl-CoA  (cytosol)

Aromatic Acid Breakdown
1. HPA permease (3HOXPACt2pp)
   H+ [periplasm] + 3 Hydroxyphenylacetic acid [periplasm] -> H+ [cytosol] + 3 Hydroxyphenylacetic acid [cytosol]
   Genes: CTK_RS13835 [WP_017753015_1]
2. HPA monooxygenase (3HPAOX), EC 1.14.14.9
   H+ + NADH + O2 + 3 Hydroxyphenylacetic acid -> H2O + NAD+ + 3-4-Dihydroxyphenylacetate  (cytosol)

Benzoate degradation
1. 3-oxoadipyl-CoA thiolase (3OXCOAT), EC 2.3.1.174
   CoA + 3-Oxoadipyl-CoA -> Acetyl-CoA + Succinyl-CoA  (cytosol)
   Genes: CTK_RS00800 [WP_017751772_1]

Urea cycle and metabolism of amino groups
1. 4-Aminobutyraldehyde:NAD+ oxidoreductase (4ABUTD), EC 1.2.1.3
   4-Aminobutanal + H2O + NADP+ -> 4-Aminobutanoate + 2 H+ + NADPH  (cytosol)

Tyrosine metabolism
1. 4 carboxy 2 hydroxymuconate 6 semialdehyde dehydrogenase (4C2HM6SADH), EC 1.2.1.60
   H2O + NAD+ + 2-Hydroxy-5-carboxymethylmuconate-Semialdehyde -> 2 H+ + NADH + 5-Carboxymethyl-2-hydroxymuconate  (cytosol)
2. 2-hydroxyhepta-2,4-diene-1,7-dioate isomerase (HHDDI)
   2-Hydroxyhepta-2-4-dienedioate <-> 2-Oxohept-3-ene-1,7-dioate  (cytosol)
   Genes: CTK_RS06160 [WP_017894590_1]

Lipids
1. Acetyl CoA C acyltransferase  decanoyl CoA (ACACT5r_1), EC 2.3.1.16
   Acetyl-CoA + Decanoyl CoA <-> 3-Oxododecanoyl-CoA + CoA  (cytosol)
2. Acyl CoA dehydrogenase  decanoyl CoA (ACOAD4_1), EC 1.1.1, 1.3.99.3
   NAD+ + Decanoyl CoA <-> Trans-Dec-2-enoyl-CoA + H+ + NADH  (cytosol)
   Genes: CTK_RS12805 [WP_017751917_1] or CTK_RS06745 [WP_017894534_1]

Aminosugars metabolism
1. Phosphoacetylglucosamine mutase (ACGAMPM), EC 5.4.2.3
   N-Acetyl-D-glucosamine 6-phosphate <-> N-Acetyl-D-glucosamine 1-phosphate  (cytosol)

Carbohydrate Metabolism
1. Acetolactate decarboxylase (ACLDC), EC 4.1.1.5
   (S)-2-Acetolactate + H+ -> CO2 + R Acetoin  (cytosol)
   Genes: budA [WP_017751406_1]

Vitamins and Cofactor Biosynthesis
1. Acyl Carrier Protein Synthase (ACPS), EC 3.6.1.-
   CoA + H2O -> 2 H+ + Pantetheine 4'-phosphate + Adenosine 3',5'-bisphosphate  (cytosol)
   Genes: WP_026142615.1
2. Phosphopantothenate-cysteine ligase (PPNCL), EC 6.3.2.5
   D-4'-Phosphopantothenate + CTP + L-Cysteine -> N-((R)-4-Phosphopantothenoyl)-L-cysteine + CDP + H+ + Phosphate  (cytosol)
   Genes: CTK_RS10005 [WP_017895305_1]

Alternate Carbon, Butanediol Metabolism
1. Acetoin dehydrogenase (ACTD2)
   CoA + NAD+ + R Acetoin -> Acetaldehyde + Acetyl-CoA + H+ + NADH  (cytosol)

Pyruvate Met
1. Acylphosphatase (2) (ACYP_2), EC 3.6.1.7
   Acetyl phosphate + H2O -> Acetate + H+ + Phosphate  (cytosol)
   Genes: CTK_RS07805 [WP_017751540_1]

IMP Biosynthesis
1. Phosphoribosylaminoimidazole carboxylase (AIRCr), EC 4.1.1.21
   5-amino-1-(5-phospho-D-ribosyl)imidazole + CO2 <-> 5-amino-1-(5-phospho-D-ribosyl)imidazole-4-carboxylate + H+  (cytosol)
   Genes: purE [WP_017751311_1]

Stickland Reaction
1. D-alanine transaminase (ALATA_D), EC 2.6.1.21
   2-Oxoglutarate + D-Alanine <-> D-Glutamate + Pyruvate  (cytosol)
   Genes: CTK_RS06590 [WP_017894559_1]

Purine metabolism
1. Allantoin transport in via proton symport (ALLTNt2r)
   Allantoin [extracellular space] + H+ [extracellular space] <-> Allantoin [cytosol] + H+ [cytosol]
   Genes: CTK_RS06040 [WP_017751030_1]
2. Nucleoside diphosphate kinase  ATPIDP (NDPK9), EC 2.7.4.6
   ATP + IDP -> ADP + ITP  (cytosol)
   Genes: ndk [WP_020380556_1]

Phenylalanine, tyrosine and tryptophan biosynthesis
1. Anthranilate synthase 2 (ANS2), EC 4.1.3.27
   Chorismate + Ammonium -> Anthranilate + H+ + H2O + Pyruvate  (cytosol)
   Genes: trpE [WP_017751594_1] and CTK_RS07535 [WP_017751595_1]

ATP-driven transport
1. L-arginine transport via ABC system (ARGabc), EC 3.6.3.21
   ATP [cytosol] + H2O [cytosol] + L-Arginine [extracellular space] -> ADP [cytosol] + L-Arginine [cytosol] + H+ [cytosol] + Phosphate [cytosol]
   Genes: CTK_RS03250 [WP_017751517_1] and CTK_RS04050 [WP_017753380_1] and CTK_RS01630 [WP_023625289_1]

Alanine, aspartate and glutamate metabolism
1. Aspartate 4-decarboxylase (ASP4DC), EC 4.1.1.12
   L-Aspartate + H+ -> L-Alanine + CO2  (cytosol)
   Genes: aspD [WP_017750425_1]
2. Serine-pyruvate aminotransferase (SPTc), EC 2.6.1.51
   Pyruvate + L-Serine <-> L-Alanine + Hydroxypyruvate  (cytosol)
   Genes: CTK_RS00305 [WP_017896025_1]

Cellulose Metabolism
1. Cellobiose phosphorylase (CEPA), EC 2.4.1.20
   Phosphate + Cellobiose <-> D-Glucose 1-phosphate + D-Glucose  (cytosol)
   Genes: WP_080629782.1

cyanophycin metabolism
1. Cyanophycinase (CYPHYC)
   2 H2O + Cyanophycin (multi-Larginyl-poli [L--aspartic acid]) polimer (n+2) -> L-Arginine + L-Aspartate + Cyanophycin (multi-Larginyl-poli [L--aspartic acid]) polimer (n)  (cytosol)
   Genes: CTK_RS00670 [WP_017894698_1]
2. Cyanophycin sinthetase (CYPHYS)
   L-Arginine + L-Aspartate + 2 ATP + Cyanophycin (multi-Larginyl-poli [L--aspartic acid]) polimer (n) -> 2 ADP + 2 H+ + 2 Phosphate + Cyanophycin (multi-Larginyl-poli [L--aspartic acid]) polimer (n+2)  (cytosol)
   Genes: cphA [WP_017751747_1]

Other Amino Acid Metabolism
1. D amino acid oxidase (DALAOX), EC 1.4.3.3
   D-Alanine + H2O + O2 -> Hydrogen peroxide + Ammonium + Pyruvate  (cytosol)
   Genes: CTK_RS12510 [WP_017751968_1]

Phenylacetyl-CoA pathway
1. 1,2-Dihydroxy-1,2-dihydrophenylacetyl-CoA Hydratase/Isomerase/Ketothiolase complex (DHPACCOAHIT)
   CoA + 2 H2O + 1,2-Dihydroxy-1,2-dihydrophenylacetyl-CoA -> (3S)-3-Hydroxyadipyl-CoA + Acetyl-CoA + H+ + H2  (cytosol)

Riboflavin metabolism
1. GTP cyclohydrolase II (GTPCII)
   GTP + 3 H2O -> Formate + 2 H+ + Diphosphate + 2 5 Diamino 6 hydroxy 4 5 phosphoribosylamino pyrimidine  (cytosol)
   Genes: CTK_RS11330 [WP_017752466_1]
2. Diaminohydroxyphosphoribosylaminopyrimidine deaminase (DHPPDA)
   H+ + H2O + 2 5 Diamino 6 hydroxy 4 5 phosphoribosylamino pyrimidine -> 5-Amino-6-(5'-phosphoribosylamino)uracil + Ammonium  (cytosol)
   Genes: ribD [WP_017752464_1]

Pyrimidine catabolism
1. Dihydrouracil dehydrogenase (NADP) (DURAD), EC 1.3.1.2
   5,6-dihydrouracil + NADP+ <-> H+ + NADPH + Uracil  (cytosol)
   Genes: preA [WP_017751033_1]

Fatty Acid Metabolism
1. FAO10
   ATP + 9 CoA + 7 FAD + 8 H2O + 8 NAD+ + Octadecenoate (n-C18:1) -> 9 Acetyl-CoA + AMP + 7 FADH2 + 8 H+ + 8 NADH + Diphosphate  (cytosol)
2. Fatty acid oxidation (octadecanoate) (FAO3)
   ATP + 9 CoA + 8 FAD + 8 H2O + 8 NAD+ + Octadecanoate (n-C18:0) -> 9 Acetyl-CoA + AMP + 8 FADH2 + 8 H+ + 8 NADH + Diphosphate  (cytosol)

Fructose and mannose metabolism
1. D Fructose 1 phosphate D glyceraldehyde 3 phosphate lyase (FBA2), EC 4.1.2.13
   D-Fructose 1-phosphate <-> Dihydroxyacetone phosphate + D-Glyceraldehyde  (cytosol)
   Genes: WP_017895105.1
2. Mannose 1 phosphate guanylyltransferase (MAN1PT), EC 2.7.7.13
   GTP + H+ + D-Mannose 1-phosphate -> GDP-D-mannose + Diphosphate  (cytosol)
   Genes: CTK_RS06100 [WP_017894596_1]

Galactose metabolism
1. Beta-glucuronidase (tryptophanyl) (GLCAASE3)
   H2O + Tryptophanyl-beta-D-glucuronide -> D-Glucuronate + H+ + L-Tryptophan  (cytosol)
2. Glucuronosyltransferase (tryptophanyl) (GLCURT)
   L-Tryptophan + UDP-D-glucuronate <-> UDP + Tryptophanyl-beta-D-glucuronide  (cytosol)

Glyoxylate and dicarboxylate metabolism
1. Glycolate oxidase (GLYCTO1), EC 1.1.3.15
   Glycolate + O2 -> Glyoxylate + Hydrogen peroxide  (cytosol)
   Genes: CTK_RS07560 [WP_017751590_1]
2. Glycine oxidase (GLYO1), EC 1.4.3.19, 1.4.3.3
   Glycine + H2O + O2 -> Glyoxylate + Hydrogen peroxide + Ammonium  (cytosol)
   Genes: CTK_RS12510 [WP_017751968_1]

Nitrite metabolism
1. Hydroxylamine reductase (HAMR), EC 1.7.99.1
   2 H+ + NADH + Hydroxylamine -> H2O + NAD+ + Ammonium  (cytosol)
   Genes: hcp [WP_017753032_1] or hcp [WP_017894603_1]

Citrate cycle (TCA cycle)
1. Isocitrate dehydrogenase (NAD) (ICDHx), EC 1.1.1.41
   Isocitrate + NAD+ <-> 2-Oxoglutarate + CO2 + NADH  (cytosol)
   Genes: CTK_RS03220 [WP_017751470_1]

Inositol Metabolism
1. Methylmalonate-semialdehyde dehydrogenase (malonic semialdehyde) (MMSAD3), EC 1.2.1.27
   CoA + Malonate semialdehyde + NAD+ -> Acetyl-CoA + CO2 + NADH  (cytosol)

Sulfur metabolism
1. Metanesulfonate reductase  NADPH2 (MSULR), EC 1.8.2.2
   3 H2O + 3 NADP+ + Methanethiol <-> 4 H+ + Methanesulfonate + 3 NADPH  (cytosol)

Wood Ljungadhl Pathway
1. 5,10-methylenetetrahydrofolate reductase (Ferredoxin) Electron bifurcating (MTHFR5)
   H+ + 5,10-Methylenetetrahydrofolate + 2 NADH + Ferredoxin (oxidized form 4:2) <-> 5-Methyltetrahydrofolate + 2 NAD+ + Ferredoxin (reduced form 4:2)  (cytosol)

NAD Metabolism
1. Nicotinate-mononucleotide adenylyltransferase (NADS2), EC 6.3.5.1
   ATP + Deamino-NAD+ + L-Glutamine + H2O -> AMP + L-Glutamate + H+ + NAD+ + Diphosphate  (cytosol)
   Genes: CTK_RS03420 [WP_026142619_1]
2. Purine nucleoside phosphorylase (PNP), EC 2.4.2.1
   Phosphate + N Ribosylnicotinamide C11H15N2O5 <-> H+ + Nicotinamide + Alpha-D-Ribose 1-phosphate  (cytosol)
   Genes: CTK_RS07795 [WP_017896004_1]

Nicotinate and nicotinamide metabolism
1. NAPRTase (NAPRT), EC 2.4.2.11
   H+ + Nicotinate + 5-Phospho-alpha-D-ribose 1-diphosphate -> Nicotinate D-ribonucleotide + Diphosphate  (cytosol)
   Genes: CTK_RS08385 [WP_017894761_1]

Biomass and maintenance functions
1. Nucleoside-triphosphatase (ATP) (NTP1), EC 3.6.4.9
   ATP + H2O -> ADP + H+ + Phosphate  (cytosol)
   Genes: dnaK [WP_017751275_1] or CTK_RS01375 [WP_017894624_1] or rsgA [WP_017894729_1] or ftsH [WP_017895773_1]
2. ATP maintenance requirement (ATPM), EC 3.6.1.15, 3.6.1.3, 3.6.1.5
   ATP + H2O -> ADP + H+ + Phosphate  (cytosol)
   Genes: none (spontaneous)

Nitrate Reduction Pathway
1. Nitrite Reductase (hydroxylamine forming) (NTRIR5)
   5 H+ + Nitrite + 2 Ferredoxin (reduced form 4:2) -> H2O + 2 Ferredoxin (oxidized form 4:2) + Hydroxylamine  (cytosol)
   Genes: asrA [WP_017895141_1] and asrB [WP_017895142_1] and asrC [WP_017895143_1]

Amino Acid Metabolism
1. Pyridoxal-5-phosphate synthase (PLPS)
   Glyceraldehyde 3-phosphate + L-Glutamine + Alpha-D-Ribose 5-phosphate -> L-Glutamate + H+ + 3 H2O + Phosphate + Pyridoxal 5'-phosphate  (cytosol)
   Genes: pdxS [WP_017752622_1] and pdxT [WP_017895232_1]
2. Ornithine transacetylase (ORNTAC), EC 2.3.1.35
   N2-Acetyl-L-ornithine + L-Glutamate <-> N-Acetyl-L-glutamate + Ornithine  (cytosol)
   Genes: CTK_RS03585 [WP_017894815_1] or argJ [WP_017895485_1]

Phenylalanine metabolism
1. Phenylacetyl-CoA oxygenase/reductase (PHACOAOR)
   H2 + O2 + Phenylacetyl-CoA -> 1,2-Dihydroxy-1,2-dihydrophenylacetyl-CoA  (cytosol)

Respiration
1. Polyphosphate kinase (PPK2r)
   ATP + Diphosphate -> ADP + Inorganic triphosphate  (cytosol)
   Genes: CTK_RS01075 [WP_017894664_1] or CTK_RS02100 [WP_017895047_1]
2. Polyphosphate kinase (PPKr)
   ATP + Phosphate -> ADP + Diphosphate  (cytosol)
   Genes: CTK_RS02100 [WP_017895047_1]

Raffinose Metabolism
1. Raffinose hydrolyzing enzyme (RAFH), EC 3.2.1.26
   H2O + Raffinose -> D-Fructose + Melibiose  (cytosol)
   Genes: WP_017751644.1

Cofactor Metabolism
1. SHCHCS
   Isochorismate + Succinic semialdehyde -> 2-Succinyl-6-hydroxy-2,4-cyclohexadiene-1-carboxylate + Pyruvate  (cytosol)

Glycogen and sucrose metabolism
1. Sucrose phosphate synthase (SPS), EC 2.4.1.14
   D-Fructose 6-phosphate + UDPglucose -> H+ + Sucrose 6-phosphate + UDP  (cytosol)
   Genes: CTK_RS00620 [WP_017751736_1]
2. Sucrose-phosphate phosphatase (SPP), EC 3.1.3.24
   H2O + Sucrose 6-phosphate -> Phosphate + Sucrose  (cytosol)

Oxidoreduction of electron transfer metabolites
1. Succinyl-coA reductase (NADPH) (SSCOARy), EC 1.2.1.76
   H+ + NADPH + Succinyl-CoA <-> CoA + NADP+ + Succinic semialdehyde  (cytosol)

Lipopolysaccharide biosynthesis
1. DTDP-4-dehydrorhamnose reductase (TDPDRRr), EC 1.1.1.133
   DTDP-L-rhamnose + NADP+ <-> DTDP-4-dehydro-6-deoxy-L-mannose + H+ + NADPH  (cytosol)
   Genes: CTK_RS10255 [WP_017895198_1]

Cofactor and Prosthetic Group Metabolism
1. Hydrogen peroxide reductase (thioredoxin) (THIORDXi), EC 1.11.1.16
   Hydrogen peroxide + Reduced thioredoxin -> 2 H2O + Oxidized thioredoxin  (cytosol)
   Genes: (CTK_RS06980 [WP_017894508_1] and WP_017895403.1) or (CTK_RS06980 [WP_017894508_1] and CTK_RS08100 [WP_017895407_1])

Thiamine metabolism
1. Thiaminase (TMN), EC 3.5.99.2
   H2O + Thiamin -> 4-Amino-5-hydroxymethyl-2-methylpyrimidine + 4-Methyl-5-(2-hydroxyethyl)-thiazole + H+  (cytosol)

Tryptophan metabolism
1. Tryptophan transaminase (TRPTA), EC 2.6.1.27
   2-Oxoglutarate + L-Tryptophan <-> L-Glutamate + Indolepyruvate  (cytosol)
   Genes: CTK_RS02610 [WP_017895102_1]

Aminosugar metabolism
1. UDP-N-acetyl-D-glucosamine 2-epimerase (Hydrolysis) (UAG2EMA), EC 5.1.3.7
   H2O + UDP-N-acetyl-D-glucosamine -> N-Acetyl-D-mannosamine + H+ + UDP  (cytosol)
   Genes: WP_017751771.1 or wecB [WP_017752855_1]